Pathway: Base excision repair - Nitrosomonas sp. Is79A3
KEGG pathway nii03410
Organism: Nitrosomonas sp. Is79A3 (Prokaryotes > Bacteria > Betaproteobacteria > Nitrosomonas)
Projected from a reference pathway through KEGG orthologs, so not all of it need apply to this organism.
Only part of this genome's gene assignments is listed here.
Class: Genetic Information Processing > Replication and repair

Base excision repair (BER) is the predominant DNA damage repair pathway for the processing of small base lesions, derived from oxidation and alkylation damages. BER is normally defined as DNA repair initiated by lesion-specific DNA glycosylases and completed by either of the two sub-pathways: short-patch BER where only one nucleotide is replaced and long-patch BER where 2-13 nucleotides are replaced. Each sub-pathway of BER relies on the formation of protein complexes that assemble at the site of the DNA lesion and facilitate repair in a coordinated fashion. This process of complex formation appears to provide an increase in specificity and efficiency to the BER pathway, thereby facilitating the maintenance of genome integrity by preventing the accumulation of highly toxic repair intermediates.

## Genes
  Nit79A3_1160: exodeoxyribonuclease III Xth [K01142; EC 3.1.11.2]
  Nit79A3_2368: exodeoxyribonuclease III Xth [K01142; EC 3.1.11.2]
  Nit79A3_3526: HhH-GPD family protein [K01247; EC 3.2.2.21]
  Nit79A3_2234: DNA ligase [K01972; EC 6.5.1.2]
  Nit79A3_1314: DNA polymerase I [K02335; EC 2.7.7.7]
  Nit79A3_0906: A/G-specific adenine glycosylase [K03575; EC 3.2.2.31]
  Nit79A3_2624: Formamidopyrimidine-DNA glycosylase [K10563; EC 3.2.2.23, 4.2.99.18]
  Nit79A3_3432: endonuclease III [K10773; EC 3.2.2.-, 4.2.99.18]
  Nit79A3_0588: phage SPO1 DNA polymerase-related protein [K21929; EC 3.2.2.27]
  Nit79A3_2154: Uracil-DNA glycosylase superfamily [K21929; EC 3.2.2.27]
